De Novo Triacylglycerol Biosynthesis TG(8:0/8:0/i-17:0) (SMP0102895, PW103935)

Organism: Mus musculus
Category: Metabolic

Summary:
A triglyceride (TG, triacylglycerol, TAG, or triacylglyceride) is an ester derived from glycerol and three fatty acids. Triglycerides are the main constituents of body fat in humans and other animals, as well as vegetable fat. They are also present in the blood to enable the bidirectional transference of adipose fat and blood glucose from the liver, and are a major component of human skin oils (Wikipedia). De novo biosynthesis of triglycerides is also known as the phosphatidic acid pathway, and it is mainly associated with the liver and adipose tissue. All membrane-localized enzymes are coloured dark green in the image. First, dihydroxyacetone phosphate (or glycerone phosphate) from glycolysis is used by the cytosolic enzyme glycerol-3-phosphate dehydrogenase [NAD(+)] to synthesize sn-glycerol 3-phosphate. Second, the mitochondrial outer membrane enzyme glycerol-3-phosphate acyltransferase esterifies an acyl-group to the sn-1 position of sn-glycerol 3-phosphate to form 1-acyl-sn-glycerol 3-phosphate (lysophosphatidic acid or LPA). The next three steps are localized to the endoplasmic reticulum membrane. The enzyme 1-acyl-sn-glycerol-3-phosphate acyltransferase converts LPA into phosphatidic acid (1,2-diacyl-sn-glycerol 3-phosphate) by esterifying an acyl-group to the sn-2 position of the glycerol backbone. Next, magnesium-dependent phosphatidate phosphatase catalyzes the conversion of phosphatidic acid into diacylglycerol. Last, the enzyme diacylglycerol O-acyltransferase synthesizes triacylglycerol from diacylglycerol and a fatty acyl-CoA.

Proteins:
Diacylglycerol O-acyltransferase 1 (Dgat1, Q9Z2A7); Glycerol-3-phosphate acyltransferase 1, mitochondrial (Gpam, Q61586); Phosphatidate phosphatase LPIN1 (Lpin1, Q91ZP3); 1-acyl-sn-glycerol-3-phosphate acyltransferase beta (Agpat2, Q8K3K7); Glycerol-3-phosphate dehydrogenase [NAD(+)], cytoplasmic (Gpd1, P13707)

Metabolites:
Coenzyme A; DG(8:0/8:0/0:0); Dihydroxyacetone phosphate; Glycerol 3-phosphate; Hydrogen Ion; Isoheptadecanoyl-CoA; LPA(8:0/0:0); NAD; NADH; Octanoyl-CoA; PA(8:0/8:0); Phosphate; TG(8:0/8:0/i-17:0); Water

Steps:
1. NADH + Dihydroxyacetone phosphate + Hydrogen Ion => NAD + Glycerol 3-phosphate; catalyst: Glycerol-3-phosphate dehydrogenase [NAD(+)], cytoplasmic (Gpd1)
2. Octanoyl-CoA + Glycerol 3-phosphate => Coenzyme A + LPA(8:0/0:0); catalyst: Glycerol-3-phosphate acyltransferase 1, mitochondrial (Gpam)
3. Transport: LPA(8:0/0:0) [Mitochondrial Outer Membrane] => LPA(8:0/0:0) [Endoplasmic Reticulum Membrane]
4. LPA(8:0/0:0) + Octanoyl-CoA => Coenzyme A + PA(8:0/8:0); catalyst: 1-acyl-sn-glycerol-3-phosphate acyltransferase beta (Agpat2)
5. PA(8:0/8:0) + Water => DG(8:0/8:0/0:0) + Phosphate; catalyst: Phosphatidate phosphatase LPIN1 (Lpin1)
6. DG(8:0/8:0/0:0) + Isoheptadecanoyl-CoA => Coenzyme A + TG(8:0/8:0/i-17:0); catalyst: Diacylglycerol O-acyltransferase 1 (Dgat1)

Linked pathways:
Glycolysis via Dihydroxyacetone phosphate